BiGGr 511693_15: genome-scale metabolic model of Escherichia coli BL21 (genome 511693.15)
A strain model in the BiGGr repository.

The model has 2733 reactions, 1935 metabolites and 1492 genes. Metabolites by compartment: cytosol 1126, periplasm 467, extracellular space 342.
The model file names no subsystems; reactions are grouped by the subsystem or pathway that their identifiers have in BiGG, VMH, KEGG or MetaCyc, so a group may be only a fragment of its pathway.

Subsystems (reactions, genes):
- Reactions with no subsystem: 580, 251
- Exchange and demand reactions: 337, 0
- Transport, Inner Membrane: 301, 270
- Transport, Outer Membrane Porin: 268, 9
- Alternate Carbon Metabolism: 208, 198
- Cofactor and Prosthetic Group Biosynthesis: 145, 132
- Transport: 132, 106
- Nucleotide Salvage Pathway: 128, 82
- Inorganic Ion Transport and Metabolism: 68, 67
- Cell Envelope Biosynthesis: 54, 40
- Oxidative Phosphorylation: 49, 94
- Glycerophospholipid metabolism: 39, 11
- Transport, Outer Membrane: 39, 21
- Arginine and proline metabolism: 38, 39
- Membrane Lipid Metabolism: 29, 10
- Purine and Pyrimidine Biosynthesis: 26, 21
- Tyrosine, Tryptophan, and Phenylalanine Metabolism: 24, 24
- Lipopolysaccharide Biosynthesis / Recycling: 22, 23
- Threonine and Lysine Metabolism: 19, 25
- Glycolysis / Gluconeogenesis: 18, 32
- Glycine and Serine Metabolism: 18, 20
- Valine, leucine, and isoleucine metabolism: 16, 16
- Nitrogen metabolism: 14, 12
- Methionine Metabolism: 14, 9
- Citric Acid Cycle: 12, 21
- Cysteine Metabolism: 12, 20
- Pentose phosphate pathway: 12, 14
- Nucleotide Metabolism: 9, 9
- Pyruvate metabolism: 9, 34
- Methylglyoxal Metabolism: 9, 10
- Alanine and Aspartate Metabolism: 8, 12
- Histidine metabolism: 8, 9
- Metabolite Repair: 8, 2
- Anaplerotic Reactions: 7, 10
- Folate Metabolism: 7, 8
- Cofactor and Prosthetic Group Metabolism: 5, 7
- Glyoxylate Metabolism: 5, 4
- Murein Recycling: 5, 5
- Glutamate metabolism: 4, 6
- Purine metabolism: 3, 2
- Amino Acid Metabolism: 2, 2
- Carbohydrates and related molecules: 2, 4
- Alternate Carbon: 2, 1
- Inorganic polyphosphates metabolism: 1, 3
- Vitamins & Cofactor Biosynthesis: 1, 1
- Nicotinate and nicotinamide metabolism: 1, 2
- Cell Wall/Membrane/Envelope Metabolism: 1, 1
- Folate biosynthesis: 1, 1
- Nucleotides and nucleic acids: 1, 0
- Carbohydrate Metabolism: 1, 1
- Pyrimidine metabolism: 1, 2
- Glycine, serine and threonine metabolism: 1, 1
- Alternate Carbon and Nitrogen source, Amines and Polyamines Metabolism: 1, 1
- Galactose metabolism: 1, 1
- Amino acids and related molecules: 1, 1
- ROS Detoxification: 1, 2
- Other Amino Acid Metabolism: 1, 1
- Biomass and maintenance functions: 1, 0
- Glutathione metabolism: 1, 1
- Vitamin B6 metabolism: 1, 1
- Benzoate degradation: 1, 1

Biomass reaction Biomass reaction: 0.000223 (6R)-10-formyltetrahydrofolate(2-) [cytosol] + 2.6e-05 di-mu-sulfido-diiron(2+) [cytosol] + 0.000223 3-(all-trans-octaprenyl)benzene-1,2-diol [cytosol] + 0.00026 tetra-mu3-sulfido-tetrairon(2+) [cytosol] + 0.513689 L-alanine [cytosol] + 0.000223 (S)-S-adenosyl-L-methionine [cytosol] + 0.295792 L-argininium(1+) [cytosol] + 0.241055 L-asparagine [cytosol] + 0.241055 L-aspartate(1-) [cytosol] + 75.5522 ATP(4-) [cytosol] + 2e-06 biotinate [cytosol] + 0.005205 calcium(2+) [cytosol] + 0.005205 chloride [cytosol] + 0.000576 coenzyme A(4-) [cytosol] + 2.5e-05 cobalt(2+) [cytosol] + 0.133508 CTP(4-) [cytosol] + 0.000709 copper(2+) [cytosol] + 0.09158 L-cysteine zwitterion [cytosol] + 0.026166 dATP(4-) [cytosol] + 0.027017 dCTP(4-) [cytosol] + 0.027017 dGTP(4-) [cytosol] + 0.026166 dTTP(4-) [cytosol] + 0.000223 Flavin adenine dinucleotide oxidized [cytosol] + 0.006715 iron(2+) [cytosol] + 0.007808 iron(3+) [cytosol] + 0.26316 L-glutamine [cytosol] + 0.26316 L-glutamate(1-) [cytosol] + 0.612638 glycine [cytosol] + 0.215096 GTP(4-) [cytosol] + 70.0288 water [cytosol] + 0.094738 L-histidine zwitterion [cytosol] + 0.290529 L-isoleucine zwitterion [cytosol] + 0.195193 potassium(1+) [cytosol] + 0.019456 (KDO)2-lipid IVA(6-) [extracellular space] + 0.450531 L-leucine zwitterion [cytosol] + 0.343161 L-lysinium(1+) [cytosol] + 0.153686 L-methionine [cytosol] + 0.008675 magnesium(2+) [cytosol] + 0.000223 (6R)-5,10-methylenetetrahydrofolate(2-) [cytosol] + 0.000691 manganese(2+) [cytosol] + 7e-06 molybdate [cytosol] + 0.013894 Two disacharide linked murein units, pentapeptide crosslinked tetrapeptide (A2pm->D-ala) (middle of chain) [periplasm] + 0.001831 NAD(1-) [cytosol] + 0.000447 NADP(3-) [cytosol] + 0.013013 ammonium [cytosol] + 0.000323 nickel(2+) [cytosol] + 0.063814 1,2-dihexadecanoyl-sn-glycero-3-phosphoethanolamine zwitterion [periplasm] + 0.075214 Phosphatidylethanolamine (dihexadec-9enoyl, n-C16:1) [periplasm] + 0.185265 L-phenylalanine zwitterion [cytosol] + 0.000223 ferroheme b(2-) [cytosol] + 0.221055 L-proline [cytosol] + 0.000223 pyridoxal 5'-phosphate(2-) [cytosol] + 0.000223 riboflavin [cytosol] + 0.215792 L-serine [cytosol] + 0.000223 siroheme(8-) [cytosol] + 0.004338 sulfate [cytosol] + 9.8e-05 succinyl-CoA(5-) [cytosol] + 0.000223 (6S)-5,6,7,8-tetrahydrofolate(2-) [cytosol] + 0.000223 thiamine(1+) diphosphate(3-) [cytosol] + 0.253687 L-threonine zwitterion [cytosol] + 0.056843 L-tryptophan zwitterion [cytosol] + 0.137896 L-tyrosine [cytosol] + 5.5e-05 ditrans,polycis-undecaprenyl diphosphate(3-) [cytosol] + 0.144104 UTP(4-) [cytosol] + 0.423162 L-valine zwitterion [cytosol] + 0.000341 zinc(2+) [cytosol] => 75.3772 ADP(3-) [cytosol] + 75.3772 hydron [cytosol] + 75.3732 hydrogenphosphate [cytosol] + 0.773903 diphosphate(3-) [cytosol]

Biomass reaction Biomass reaction: 0.000223 (6R)-10-formyltetrahydrofolate(2-) [cytosol] + 0.000223 2-demethylmenaquinol-8 [cytosol] + 2.5e-05 di-mu-sulfido-diiron(2+) [cytosol] + 0.000248 tetra-mu3-sulfido-tetrairon(2+) [cytosol] + 0.000223 5-Methyltetrahydrofolate [cytosol] + 0.000279 acetyl-CoA(4-) [cytosol] + 0.000223 cobamamide [cytosol] + 0.499149 L-alanine [cytosol] + 0.000223 (S)-S-adenosyl-L-methionine [cytosol] + 0.28742 L-argininium(1+) [cytosol] + 0.234232 L-asparagine [cytosol] + 0.234232 L-aspartate(1-) [cytosol] + 75.5522 ATP(4-) [cytosol] + 2e-06 biotinate [cytosol] + 0.004952 calcium(2+) [cytosol] + 0.000223 chorismate(2-) [cytosol] + 0.004952 chloride [cytosol] + 0.002944 Cardiolipin (tetrahexadecanoyl, n-C16:0) [periplasm] + 0.00229 Cardiolipin (tetrahexadec-9-enoyl, n-C16:1) [periplasm] + 0.00118 Cardiolipin (tetraoctadec-11-enoyl, n-C18:1) [periplasm] + 0.000168 coenzyme A(4-) [cytosol] + 2.4e-05 cobalt(2+) [cytosol] + 0.008151 Core oligosaccharide lipid A [extracellular space] + 0.129799 CTP(4-) [cytosol] + 0.000674 copper(2+) [cytosol] + 0.088988 L-cysteine zwitterion [cytosol] + 0.024805 dATP(4-) [cytosol] + 0.025612 dCTP(4-) [cytosol] + 0.025612 dGTP(4-) [cytosol] + 0.024805 dTTP(4-) [cytosol] + 0.000223 enterobactin [cytosol] + 0.000223 Flavin adenine dinucleotide oxidized [cytosol] + 0.006388 iron(2+) [cytosol] + 0.007428 iron(3+) [cytosol] + 0.255712 L-glutamine [cytosol] + 0.255712 L-glutamate(1-) [cytosol] + 0.595297 glycine [cytosol] + 0.154187 Glycogen [cytosol] + 0.000223 glutathionate(1-) [cytosol] + 0.209121 GTP(4-) [cytosol] + 70.0288 water [cytosol] + 0.000223 ferroheme o(2-) [cytosol] + 0.092056 L-histidine zwitterion [cytosol] + 0.282306 L-isoleucine zwitterion [cytosol] + 0.18569 potassium(1+) [cytosol] + 0.437778 L-leucine zwitterion [cytosol] + 3e-06 Lipoate (protein bound) [cytosol] + 0.333448 L-lysinium(1+) [cytosol] + 3.1e-05 malonyl-CoA(5-) [cytosol] + 0.149336 L-methionine [cytosol] + 0.008253 magnesium(2+) [cytosol] + 0.000223 (6R)-5,10-methylenetetrahydrofolate(2-) [cytosol] + 0.000658 manganese(2+) [cytosol] + 7e-06 molybdate [cytosol] + 7e-06 Molybdopterin cytosine dinucleotide [cytosol] + 7e-06 Molybdopterin guanine dinucleotide [cytosol] + 0.000223 menaquinol-8 [cytosol] + 0.001345 Two linked disacharide tripeptide murein units (uncrosslinked, middle of chain) [periplasm] + 0.000605 Two disacharide linked murein units, tripeptide crosslinked tetrapeptide (A2pm->D-ala) (middle of chain) [periplasm] + 0.005381 Two linked disacharide tetrapeptide murein units (uncrosslinked, middle of chain) [periplasm] + 0.005448 Two disacharide linked murein units, tetrapeptide corsslinked tetrapeptide (A2pm->D-ala) (middle of chain) [periplasm] + 0.000673 Three disacharide linked murein units (tetrapeptide crosslinked tetrapeptide (A2pm->D-ala) & tetrapeptide corsslinked tetrapeptide (A2pm->D-ala)) (middle of chain) [periplasm] + 0.001787 NAD(1-) [cytosol] + 4.5e-05 NADH(2-) [cytosol] + 0.000112 NADP(3-) [cytosol] + 0.000335 NADPH(4-) [cytosol] + 0.012379 ammonium [cytosol] + 0.000307 nickel(2+) [cytosol] + 0.044164 1,2-dihexadecanoyl-sn-glycero-3-phosphoethanolamine zwitterion [periplasm] + 0.03435 Phosphatidylethanolamine (dihexadec-9enoyl, n-C16:1) [periplasm] + 0.017704 Phosphatidylethanolamine (dioctadec-11-enoyl, n-C18:1) [periplasm] + 0.010599 Phosphatidylglycerol (dihexadecanoyl, n-C16:0) [periplasm] + 0.008244 Phosphatidylglycerol (dihexadec-9-enoyl, n-C16:1) [periplasm] + 0.004249 Phosphatidylglycerol (dioctadec-11-enoyl, n-C18:1) [periplasm] + 0.180021 L-phenylalanine zwitterion [cytosol] + 0.000223 ferroheme b(2-) [cytosol] + 0.214798 L-proline [cytosol] + 0.03327 1,4-butanediammonium [cytosol] + 0.000223 pyridoxal 5'-phosphate(2-) [cytosol] + 0.000223 ubiquinol-8 [cytosol] + 0.000223 riboflavin [cytosol] + 0.209684 L-serine [cytosol] + 0.000223 siroheme(8-) [cytosol] + 0.004126 sulfate [cytosol] + 0.006744 spermidine(3+) [cytosol] + 9.8e-05 succinyl-CoA(5-) [cytosol] + 0.000223 (6S)-5,6,7,8-tetrahydrofolate(2-) [cytosol] + 0.000223 thiamine(1+) diphosphate(3-) [cytosol] + 0.246506 L-threonine zwitterion [cytosol] + 0.055234 L-tryptophan zwitterion [cytosol] + 0.133993 L-tyrosine [cytosol] + 5.5e-05 ditrans,polycis-undecaprenyl diphosphate(3-) [cytosol] + 0.140101 UTP(4-) [cytosol] + 0.411184 L-valine zwitterion [cytosol] + 0.000324 zinc(2+) [cytosol] => 75.3772 ADP(3-) [cytosol] + 75.3772 hydron [cytosol] + 75.3732 hydrogenphosphate [cytosol] + 0.749831 diphosphate(3-) [cytosol]